# De Novo Triacylglycerol Biosynthesis TG(20:5(5Z,8Z,11Z,14Z,17Z)/22:5(7Z,10Z,13Z,16Z,19Z)/20:5(5Z,8Z,11Z,14Z,17Z)) (SMP0026077, PW026952)

Organism: Homo sapiens
Category: Metabolite Pathway / Metabolic

## Steps
1. NADH + Dihydroxyacetone phosphate + Hydrogen Ion => NAD + Glycerol 3-phosphate; catalysed by Glycerol-3-phosphate dehydrogenase [NAD(+)], cytoplasmic (GPD1)
2. Eicosapentaenoyl-CoA + Glycerol 3-phosphate => Coenzyme A + LPA(20:5(5Z,8Z,11Z,14Z,17Z)/0:0); catalysed by Glycerol-3-phosphate acyltransferase 1, mitochondrial (GPAM)
3. Clupanodonoyl-CoA + LPA(20:5(5Z,8Z,11Z,14Z,17Z)/0:0) => Coenzyme A + PA(20:5(5Z,8Z,11Z,14Z,17Z)/22:5(7Z,10Z,13Z,16Z,19Z)); catalysed by 1-acyl-sn-glycerol-3-phosphate acyltransferase alpha (AGPAT1)
4. Water + PA(20:5(5Z,8Z,11Z,14Z,17Z)/22:5(7Z,10Z,13Z,16Z,19Z)) => Phosphate + DG(20:5(5Z,8Z,11Z,14Z,17Z)/22:5(7Z,10Z,13Z,16Z,19Z)/0:0); catalysed by Phosphatidate phosphatase LPIN1 (LPIN1)
5. Eicosapentaenoyl-CoA + DG(20:5(5Z,8Z,11Z,14Z,17Z)/22:5(7Z,10Z,13Z,16Z,19Z)/0:0) => Coenzyme A + TG(20:5(5Z,8Z,11Z,14Z,17Z)/22:5(7Z,10Z,13Z,16Z,19Z)/20:5(5Z,8Z,11Z,14Z,17Z)); catalysed by Diacylglycerol O-acyltransferase 1 (DGAT1)

## Linked pathways
Glycolysis via Dihydroxyacetone phosphate

## Proteins
Glycerol-3-phosphate acyltransferase 1, mitochondrial (GPAM, Q9HCL2); Glycerol-3-phosphate dehydrogenase [NAD(+)], cytoplasmic (GPD1, P21695); 1-acyl-sn-glycerol-3-phosphate acyltransferase alpha (AGPAT1, Q99943); Diacylglycerol O-acyltransferase 1 (DGAT1, O75907); Phosphatidate phosphatase LPIN1 (LPIN1, Q14693)

## Metabolites
Clupanodonoyl-CoA; Coenzyme A; DG(20:5(5Z,8Z,11Z,14Z,17Z)/22:5(7Z,10Z,13Z,16Z,19Z)/0:0); Dihydroxyacetone phosphate; Eicosapentaenoyl-CoA; Glycerol 3-phosphate; Hydrogen Ion; LPA(20:5(5Z,8Z,11Z,14Z,17Z)/0:0); NAD; NADH; PA(20:5(5Z,8Z,11Z,14Z,17Z)/22:5(7Z,10Z,13Z,16Z,19Z)); Phosphate; TG(20:5(5Z,8Z,11Z,14Z,17Z)/22:5(7Z,10Z,13Z,16Z,19Z)/20:5(5Z,8Z,11Z,14Z,17Z)); Water

## Description
A triglyceride (TG, triacylglycerol, TAG, or triacylglyceride) is an ester derived from glycerol and three fatty acids. Triglycerides are the main constituents of body fat in humans and other animals, as well as vegetable fat. They are also present in the blood to enable the bidirectional transference of adipose fat and blood glucose from the liver, and are a major component of human skin oils. (Wikipedia) De novo biosynthesis of triglycerides is also known as the phosphatidic acid pathway, and it is mainly associated with the liver and adipose tissue. All membrane-localized enzymes are coloured dark green in the image. First, dihydroxyacetone phosphate (or glycerone phosphate) from glycolysis is used by the cytosolic enzyme glycerol-3-phosphate dehydrogenase [NAD(+)] to synthesize sn-glycerol 3-phosphate. Second, the mitochondrial outer membrane enzyme glycerol-3-phosphate acyltransferase esterifies an acyl-group to the sn-1 position of sn-glycerol 3-phosphate to form 1-acyl-sn-glycerol 3-phosphate (lysophosphatidic acid or LPA). The next three steps are localized to the endoplasmic reticulum membrane. The enzyme 1-acyl-sn-glycerol-3-phosphate acyltransferase converts LPA into phosphatidic acid (1,2-diacyl-sn-glycerol 3-phosphate) by esterifying an acyl-group to the sn-2 position of the glycerol backbone. Next, magnesium-dependent phosphatidate phosphatase catalyzes the conversion of phosphatidic acid into diacylglycerol. Last, the enzyme diacylglycerol O-acyltransferase synthesizes triacylglycerol from diacylglycerol and a fatty acyl-CoA.

## References
PMID 18238778, PMID 21873652, PMID 16214399, PMID 8944226, PMID 24549054, PMID 7772607, PMID 14702039, PMID 17974005